Nucleotide Salvage Pathway in an organism or community that the file does not name
Subsystem of ModelinRefCondition_mgdg182_9_12_c (bgoli/cbmpy-dev), a genome-scale metabolic model of an organism or community that the file does not name. It holds 40 reactions.
The model file names no subsystems; reactions are grouped by the subsystem or pathway that their identifiers have in BiGG, VMH, KEGG or MetaCyc, so a group may be only a fragment of its pathway.

1. nicotinate-nucleotide adenylyltransferase reversible (NNATr), EC 2.7.7.1, 2.7.7.18
   ATP + H+ + Nicotinate D-ribonucleotide <-> Diphosphate + Deamino-NAD+  (cytosol)

2. 5'-nucleotidase (AMP) (NTD7), EC 3.1.3.5
   H2O + AMP -> Phosphate + Adenosine  (cytosol)

3. purine-nucleoside phosphorylase (Adenosine) (PUNP1), EC 2.4.2.1
   Phosphate + Adenosine <-> Adenine + alpha-D-Ribose 1-phosphate  (cytosol)

4. adenine phosphoribosyltransferase (ADPT), EC 2.4.2.7, 2.4.2.8
   Adenine + 5-Phospho-alpha-D-ribose 1-diphosphate -> Diphosphate + AMP  (cytosol)

5. ribonucleoside-diphosphate reductase (UDP) (RNDR4), EC 1.17.4.1
   UDP + Reduced thioredoxin -> H2O + dUDP + Oxidized thioredoxin  (cytosol)

6. nucleoside-diphosphate kinase (ATP_dUDP) (NDPK6), EC 2.7.4.6
   ATP + dUDP <-> ADP + dUTP  (cytosol)

7. uridylate kinase (dUMP) (URIDK2r), EC 2.7.4.13, 2.7.4.4, 2.7.4.9
   ATP + dUMP <-> ADP + dUDP  (cytosol)

8. thymidylate synthase (TMDS), EC 2.1.1.45
   5,10-Methylenetetrahydrofolate + dUMP -> 7,8-Dihydrofolate + dTMP  (cytosol)

9. dTMP kinase (DTMPK), EC 2.7.4.12, 2.7.4.13, 2.7.4.9
   ATP + dTMP <-> ADP + dTDP  (cytosol)

10. nucleoside-diphosphate kinase (ATP_dTDP) (NDPK4), EC 2.7.4.6
   ATP + dTDP <-> ADP + dTTP  (cytosol)

11. nucleoside-diphosphate kinase (ATP_UDP) (NDPK2), EC 2.7.4.6
   ATP + UDP <-> ADP + UTP  (cytosol)

12. Nucleoside triphosphate pyrophosphorylase (utp) (NTPP8), EC 3.6.1.8, 3.6.1.9
   H2O + UTP -> H+ + Diphosphate + UMP  (cytosol)

13. UMP kinase (UMPK), EC 2.7.4.14, 2.7.4.22, 2.7.4.4
   ATP + UMP <-> ADP + UDP  (cytosol)

14. nucleoside-diphosphate kinase (ATP_GDP) (NDPK1), EC 2.7.4.6
   ATP + GDP <-> ADP + GTP  (cytosol)

15. pyruvate kinase(3) (PYK3), EC 2.7.1.40
   H+ + GDP + Phosphoenolpyruvate -> GTP + Pyruvate  (cytosol)

16. pyruvate kinase(2) (PYK2), EC 2.7.1.40
   H+ + Phosphoenolpyruvate + UDP -> Pyruvate + UTP  (cytosol)

17. guanylate cyclase (GUACYC), EC 4.6.1.1, 4.6.1.2
   GTP -> Diphosphate + 3',5'-Cyclic GMP  (cytosol)

18. ADPribose diphosphatase (ADPRDP), EC 3.6.1.13
   H2O + ADPribose -> 2 H+ + AMP + alpha-D-Ribose 5-phosphate  (cytosol)

19. thymidine kinase (ATP_thymidine) (TMDK1), EC 2.7.1.145, 2.7.1.21
   ATP + Thymidine -> ADP + H+ + dTMP  (cytosol)

20. Nucleoside triphosphate pyrophosphorylase (itp) (NTPP9), EC 3.6.1.-, 3.6.1.8, 3.6.1.9
   ITP + H2O -> IMP + Diphosphate + H+  (cytosol)

21. ribonucleoside-diphosphate reductase (GDP) (RNDR2), EC 1.17.4.1
   GDP + Reduced thioredoxin -> H2O + dGDP + Oxidized thioredoxin  (cytosol)

22. nucleoside-diphosphate kinase (ATP_dGDP) (NDPK5), EC 2.7.4.6
   ATP + dGDP <-> ADP + dGTP  (cytosol)

23. Nucleoside triphosphate tripolyhydrolase (NTPTP1), EC 3.1.5.1
   H2O + dGTP -> Inorganic triphosphate + Deoxyguanosine  (cytosol)

24. ribonucleoside-diphosphate reductase (ADP) (RNDR1), EC 1.17.4.1
   ADP + Reduced thioredoxin -> H2O + dADP + Oxidized thioredoxin  (cytosol)

25. nucleoside-diphosphate kinase (ATP_dADP) (NDPK8), EC 2.7.4.6
   ATP + dADP <-> ADP + dATP  (cytosol)

26. cytidylate kinase (CMP) (CYTK1), EC 2.7.4.14, 2.7.4.25
   ATP + CMP <-> ADP + CDP  (cytosol)

27. nucleoside-diphosphate kinase (ATP_CDP) (NDPK3), EC 2.7.4.6
   ATP + CDP <-> ADP + CTP  (cytosol)

28. Nucleoside triphosphate pyrophosphorylase (ctp) (NTPP4), EC 3.6.1.65, 3.6.1.8, 3.6.1.9
   H2O + CTP -> H+ + Diphosphate + CMP  (cytosol)

29. pyruvate kinase(4) (PYK4), EC 2.7.1.40
   H+ + CDP + Phosphoenolpyruvate -> Pyruvate + CTP  (cytosol)

30. ribonucleoside-diphosphate reductase (CDP) (RNDR3), EC 1.17.4.1
   CDP + Reduced thioredoxin -> H2O + dCDP + Oxidized thioredoxin  (cytosol)

31. nucleoside-diphosphate kinase (ATP_dCDP) (NDPK7), EC 2.7.4.6
   ATP + dCDP <-> ADP + dCTP  (cytosol)

32. dCTP deaminase (DCTPD), EC 3.5.4.13
   H+ + H2O + dCTP -> Ammonium + dUTP  (cytosol)

33. 5'-nucleotidase (CMP) (NTD4), EC 3.1.3.5, 3.1.3.91
   H2O + CMP -> Phosphate + Cytidine  (cytosol)

34. adenylate kinase (ADK1), EC 2.7.4.3
   ATP + AMP <-> 2 ADP  (cytosol)

35. Nucleoside triphosphate pyrophosphorylase (gtp) (NTPP2), EC 3.6.1.-, 3.6.1.8, 3.6.1.9
   H2O + GTP -> H+ + Diphosphate + GMP  (cytosol)

36. guanylate kinase (GMP_ATP) (GK1), EC 2.7.4.8
   ATP + GMP <-> ADP + GDP  (cytosol)

37. adenylate cyclase (ADNCYC), EC 4.6.1.1
   ATP -> Diphosphate + 3',5'-Cyclic AMP, Adenosine 3[-,5[-cyclic monophosphate, Cyclic adenylic acid  (cytosol)

38. AMP nucleosidase (AMPN), EC 3.2.2.4
   H2O + AMP -> alpha-D-Ribose 5-phosphate + Adenine  (cytosol)

39. Cytosine deaminase (CSND), EC 3.5.4.1
   H+ + H2O + Cytosine -> Ammonium + Uracil  (cytosol)

40. uracil phosphoribosyltransferase (UPPRT), EC 2.4.2.9
   5-Phospho-alpha-D-ribose 1-diphosphate + Uracil -> Diphosphate + UMP  (cytosol)